One subsystem of Path2Models BMID000000140304, a genome-scale metabolic model of Granulibacter bethesdensis (strain ATCC BAA-1260 / CGDNIH1): 28 reactions and 49 genes.
The model assigns no subsystems; reactions are grouped by the KEGG pathway of their KEGG reaction, so a group may be only a fragment of its pathway. Arrows are two-way because the pipeline did not curate directions.

- H2O + L-glutamine zwitterion + 5-phosphoribosyl diphosphate ⇌ diphosphate(3-) + 5-phosphonato-D-ribosylaminium(1-) + L-glutamate in the intracellular. 5-phosphoribosylamine:diphosphate phospho-alpha-D-ribosyltransferase (glutamate-amidating) (EC 2.4.2.14), encoded by GbCGDNIH1_0470 or GbCGDNIH1_2113 or MetaCyc_GHON_609_MONOMER or MetaCyc_GHON_481_MONOMER or MetaCyc_GHON_2163_MONOMER. KEGG R01072.
- H2O + 2 ATP + L-glutamine zwitterion + bicarbonate ⇌ 2 H(+) + carbamoyl phosphate(2-) + 2 ADP + L-glutamate + phosphate in the intracellular. hydrogen-carbonate:L-glutamine amido-ligase (ADP-forming, carbamate-phosphorylating) (EC 6.3.5.5), encoded by GbCGDNIH1_2286 or GbCGDNIH1_2288 or MetaCyc_GHON_2337_MONOMER or MetaCyc_GHON_2338_MONOMER. KEGG R00575.
- H(+) + N-carbamoyl-L-aspartate(2-) + phosphate ⇌ carbamoyl phosphate(2-) + L-aspartate(1-) in the intracellular. carbamoyl-phosphate:L-aspartate carbamoyltransferase (EC 2.1.3.2), encoded by GbCGDNIH1_0809 or MetaCyc_GHON_830_MONOMER. KEGG R01397.
- H(+) + IMP(2-) + L-aspartate(1-) + GTP ⇌ 2 H(+) + GDP(2-) + N(6)-(1,2-dicarboxylatoethyl)-AMP(4-) + phosphate in the intracellular. IMP:L-aspartate ligase (GDP-forming) (EC 6.3.4.4), encoded by GbCGDNIH1_0847 or MetaCyc_GHON_868_MONOMER. KEGG R01135.
- AMP + fumarate(2-) ⇌ N(6)-(1,2-dicarboxylatoethyl)-AMP(4-) in the intracellular. N6-(1,2-dicarboxyethyl)AMP AMP-lyase (fumarate-forming) (EC 4.3.2.2), encoded by GbCGDNIH1_1658 or MetaCyc_GHON_1698_MONOMER. KEGG R01083.
- H2O + ATP + L-glutamine zwitterion + L-aspartate(1-) ⇌ H(+) + diphosphate(3-) + AMP + L-asparagine zwitterion + L-glutamate in the intracellular. L-aspartate:L-glutamine amido-ligase (AMP-forming) (EC 6.3.5.4), encoded by GbCGDNIH1_1983 or GbCGDNIH1_0414 or GbCGDNIH1_0703 or GbCGDNIH1_0704 or MetaCyc_GHON_2032_MONOMER. KEGG R00578.
- NH4(+) + L-aspartate(1-) ⇌ L-asparagine zwitterion + H2O in the intracellular. L-Asparagine amidohydrolase (EC 3.5.1.1, 3.5.1.38, 3.5.5.4), encoded by GbCGDNIH1_0414 or GbCGDNIH1_1983 or MetaCyc_GHON_425_MONOMER. KEGG R00485.
- H(+) + diphosphate(3-) + AMP + L-asparagine zwitterion ⇌ NH4(+) + ATP + L-aspartate(1-) in the intracellular. L-aspartate:ammonia ligase (AMP-forming) (EC 6.3.1.1, 6.3.5.4), encoded by GbCGDNIH1_0414 or GbCGDNIH1_1983 or MetaCyc_GHON_2032_MONOMER. KEGG R00483.
- H2O + dioxygen + L-aspartate(1-) ⇌ NH4(+) + hydrogen peroxide + oxaloacetate in the intracellular. L-Aspartic acid:oxygen oxidoreductase (deaminating) (EC 1.4.3.15, 1.4.3.16, 1.4.3.2), encoded by GbCGDNIH1_0641. KEGG R00357.
- H(+) + L-glutamine zwitterion + ADP + phosphate ⇌ NH4(+) + ATP + L-glutamate in the intracellular. L-Glutamate:ammonia ligase (ADP-forming) (EC 6.3.1.2), encoded by GbCGDNIH1_0782 or GbCGDNIH1_0957 or GbCGDNIH1_2110 or MetaCyc_GHON_803_MONOMER or MetaCyc_GHON_983_MONOMER or MetaCyc_GHON_2160_MONOMER. KEGG R00253.
- oxaloacetate + L-glutamate ⇌ 2-oxoglutarate + L-aspartate(1-) in the intracellular. L-Aspartate:2-oxoglutarate aminotransferase (EC 2.6.1.1), encoded by GbCGDNIH1_0715 or GbCGDNIH1_0716 or MetaCyc_GHON_389_MONOMER or MetaCyc_GHON_730_MONOMER or MetaCyc_GHON_731_MONOMER. KEGG R00355.
- H(+) + 2-oxoglutarate + L-glutamine zwitterion + NADPH ⇌ NADP(+) + 2 L-glutamate in the intracellular. L-Glutamate:NADP+ oxidoreductase (transaminating) (EC 1.4.1.13), encoded by GbCGDNIH1_0703 or GbCGDNIH1_0704 or GbCGDNIH1_0715 or GbCGDNIH1_0716 or GbCGDNIH1_1983 or MetaCyc_GHON_2162_MONOMER or MetaCyc_GHON_718_MONOMER or MetaCyc_GHON_719_MONOMER or MetaCyc_GHON_2161_MONOMER. KEGG R00114.
- H(+) + NADH(2-) + 2-oxoglutarate + L-glutamine zwitterion ⇌ NAD(+) + 2 L-glutamate in the intracellular. L-glutamate:NAD+ oxidoreductase (transaminating) (EC 1.4.1.14), encoded by GbCGDNIH1_0703 or GbCGDNIH1_0704 or GbCGDNIH1_0715 or GbCGDNIH1_0716 or GbCGDNIH1_1983 or MetaCyc_GHON_2162_MONOMER. KEGG R00093.
- 2 H2O + (S)-1-pyrroline-5-carboxylate + NAD(+) ⇌ H(+) + NADH(2-) + L-glutamate in the intracellular. (S)-1-pyrroline-5-carboxylate:NAD+ oxidoreductase (EC 1.5.1.-, 1.5.1.12), encoded by GbCGDNIH1_0110. KEGG R00707.
- 2 H2O + (S)-1-pyrroline-5-carboxylate + NADP(+) ⇌ H(+) + NADPH + L-glutamate in the intracellular. (S)-1-pyrroline-5-carboxylate:NADP+ oxidoreductase (EC 1.5.1.12), encoded by GbCGDNIH1_0110 or MetaCyc_GHON_112_MONOMER. KEGG R00708.
- L-glutamine zwitterion + beta-D-fructofuranose 6-phosphate(2-) ⇌ 2-ammonio-2-deoxy-D-glucopyranose 6-phosphate(1-) + L-glutamate in the intracellular. L-glutamine:D-fructose-6-phosphate isomerase (deaminating) (EC 2.6.1.16), encoded by GbCGDNIH1_1238 or MetaCyc_GHON_1274_MONOMER. KEGG R00768.
- H2O + L-glutamine zwitterion ⇌ NH4(+) + L-glutamate in the intracellular. L-Glutamine amidohydrolase (EC 1.4.1.13, 1.4.7.1, 3.5.1.2, 3.5.1.38, 4.3.3.6, 6.3.5.4, 6.3.5.5), encoded by GbCGDNIH1_0782 or GbCGDNIH1_0957 or GbCGDNIH1_2110 or MetaCyc_GHON_2032_MONOMER or MetaCyc_GHON_2162_MONOMER or MetaCyc_GHON_718_MONOMER or MetaCyc_GHON_719_MONOMER or MetaCyc_GHON_2161_MONOMER or MetaCyc_GHON_2337_MONOMER or MetaCyc_GHON_2338_MONOMER. KEGG R00256.
- H2O + NAD(+) + L-glutamate ⇌ H(+) + NADH(2-) + NH4(+) + 2-oxoglutarate in the intracellular. L-glutamate:NAD+ oxidoreductase (deaminating) (EC 1.4.1.2, 1.4.1.3, 1.4.1.4), encoded by GbCGDNIH1_0703 or GbCGDNIH1_0704 or GbCGDNIH1_0715 or GbCGDNIH1_0716. KEGG R00243.
- H2O + NADP(+) + L-glutamate ⇌ H(+) + NH4(+) + 2-oxoglutarate + NADPH in the intracellular. L-Glutamate:NADP+ oxidoreductase (deaminating) (EC 1.4.1.13, 1.4.1.2, 1.4.1.3, 1.4.1.4), encoded by GbCGDNIH1_0703 or GbCGDNIH1_0704 or GbCGDNIH1_0715 or GbCGDNIH1_0716 or MetaCyc_GHON_2162_MONOMER or MetaCyc_GHON_718_MONOMER or MetaCyc_GHON_719_MONOMER or MetaCyc_GHON_2161_MONOMER. KEGG R00248.
- pyruvate + L-glutamate ⇌ 2-oxoglutarate + L-alanine zwitterion in the intracellular. L-Alanine:2-oxoglutarate aminotransferase (EC 2.6.1.2), encoded by GbCGDNIH1_0048. KEGG R00258.
- 4-oxobutanoate + L-glutamate ⇌ 4-aminobutanoate + 2-oxoglutarate in the intracellular. 4-aminobutanoate:2-oxoglutarate aminotransferase (EC 2.6.1.19), encoded by MetaCyc_GHON_2324_MONOMER. KEGG R01648.
- pyruvate + glycine ⇌ L-alanine zwitterion + glyoxylate in the intracellular. L-Alanine:glyoxylate aminotransferase (EC 2.6.1.44), encoded by GbCGDNIH1_0048. KEGG R00369.
- H2O + L-alanine zwitterion + NAD(+) ⇌ H(+) + NADH(2-) + NH4(+) + pyruvate in the intracellular. L-Alanine:NAD+ oxidoreductase (deaminating) (EC 1.4.1.1), encoded by GbCGDNIH1_0048. KEGG R00396.
- 2 H(+) + NADH(2-) + succinate(2-) ⇌ 4-oxobutanoate + H2O + NAD(+) in the intracellular. Succinate-semialdehyde:NAD+ oxidoreductase (EC 1.2.1.16, 1.2.1.24), encoded by GbCGDNIH1_1537. KEGG R00713.
- 2 H(+) + succinate(2-) + NADPH ⇌ 4-oxobutanoate + H2O + NADP(+) in the intracellular. Succinate-semialdehyde:NADP+ oxidoreductase (EC 1.2.1.16, 1.2.1.79), encoded by GbCGDNIH1_1537 or MetaCyc_GHON_1575_MONOMER. KEGG R00714.
- pyruvate + L-aspartate(1-) ⇌ L-alanine zwitterion + oxaloacetate in the intracellular. L-alanine:oxaloacetate aminotransferase (EC 2.6.1.12), encoded by GbCGDNIH1_0048. KEGG R00400.
- H(+) + diphosphate(3-) + AMP + (N(omega)-L-arginino)succinate(1-) ⇌ L-citrulline zwitterion + ATP + L-aspartate(1-) in the intracellular. L-Citrulline:L-aspartate ligase (AMP-forming) (EC 6.3.4.5), encoded by GbCGDNIH1_0263 or MetaCyc_GHON_268_MONOMER. KEGG R01954.
- L-argininium(1+) + fumarate(2-) ⇌ (N(omega)-L-arginino)succinate(1-) in the intracellular. 2-(Nomega-L-arginino)succinate arginine-lyase (fumarate-forming) (EC 4.3.2.1), encoded by GbCGDNIH1_0127 or MetaCyc_GHON_130_MONOMER. KEGG R01086.

Genes: GbCGDNIH1_0470, GbCGDNIH1_2113, MetaCyc_GHON_609_MONOMER, MetaCyc_GHON_481_MONOMER, MetaCyc_GHON_2163_MONOMER, GbCGDNIH1_1658, MetaCyc_GHON_1698_MONOMER, GbCGDNIH1_0847, MetaCyc_GHON_868_MONOMER, GbCGDNIH1_2286, GbCGDNIH1_2288, MetaCyc_GHON_2337_MONOMER, MetaCyc_GHON_2338_MONOMER, GbCGDNIH1_0809, MetaCyc_GHON_830_MONOMER, GbCGDNIH1_1983, GbCGDNIH1_0414, GbCGDNIH1_0703, GbCGDNIH1_0704, MetaCyc_GHON_2032_MONOMER, MetaCyc_GHON_425_MONOMER, GbCGDNIH1_0641, GbCGDNIH1_0715, GbCGDNIH1_0716, MetaCyc_GHON_389_MONOMER, MetaCyc_GHON_730_MONOMER, MetaCyc_GHON_731_MONOMER, GbCGDNIH1_0263, MetaCyc_GHON_268_MONOMER, GbCGDNIH1_0127, MetaCyc_GHON_130_MONOMER, GbCGDNIH1_0048, GbCGDNIH1_1537, MetaCyc_GHON_1575_MONOMER, MetaCyc_GHON_2162_MONOMER, MetaCyc_GHON_718_MONOMER, MetaCyc_GHON_719_MONOMER, MetaCyc_GHON_2161_MONOMER, GbCGDNIH1_0782, GbCGDNIH1_0957, GbCGDNIH1_2110, MetaCyc_GHON_803_MONOMER, MetaCyc_GHON_983_MONOMER, MetaCyc_GHON_2160_MONOMER, GbCGDNIH1_0110, MetaCyc_GHON_112_MONOMER, GbCGDNIH1_1238, MetaCyc_GHON_1274_MONOMER, MetaCyc_GHON_2324_MONOMER

Subsystem: Alanine, aspartate and glutamate metabolism